One subsystem of AGORA2 Enterococcus faecalis B1874, a genome-scale metabolic model of Enterococcus faecalis B1874, version 2.01: 12 reactions and 12 genes.

reaction | equation | compartment | EC | gene rule | PMID
5aizc decarboxylase | 5-amino-1-(5-phospho-D-ribosyl)imidazole-4-carboxylate + H+ => 5-amino-1-(5-phospho-D-ribosyl)imidazole + CO2 | cytosol | 4.1.1.21 | ((S9O_RS12815 or S9O_RS15330) and S9O_RS12820) or (S9O_RS15330 or S9O_RS12815) or S9O_RS12820 | -
Adenosine Deaminase | Adenosine + H2O + H+ => Inosine + Ammonium | cytosol | 3.5.4.4 | S9O_RS04850 | -
Purine-Nucleoside Phosphorylase (Inosine) | Inosine + phosphate <=> Hypoxanthine + alpha-D-Ribose 1-phosphate | cytosol | 2.4.2.1, 2.4.2.15 | S9O_RS04910 or S9O_RS04915 | -
Purine-Nucleoside Phosphorylase (Deoxyinosine) | Deoxyinosine + phosphate <=> 2-Deoxy-D-ribose 1-phosphate + Hypoxanthine | cytosol | 2.4.2.1, 2.4.2.4 | S9O_RS04910 or S9O_RS04915 | -
Purine-Nucleoside Phosphorylase (Deoxyadenosine) | 2-deoxyadenosine + phosphate <=> 2-Deoxy-D-ribose 1-phosphate + Adenine | cytosol | 2.4.2.1 | S9O_RS04910 or S9O_RS04915 | -
Purine-Nucleoside Phosphorylase (Deoxyguanosine) | Deoxyguanosine + phosphate <=> 2-Deoxy-D-ribose 1-phosphate + Guanine | cytosol | 2.4.2.1, 2.4.2.4 | S9O_RS04915 or S9O_RS04910 | -
Purine-Nucleoside Phosphorylase (Guanosine) | Guanosine + phosphate <=> Guanine + alpha-D-Ribose 1-phosphate | cytosol | 2.4.2.1, 2.4.2.15 | S9O_RS04910 or S9O_RS04915 | -
adenosine hydrolase | Adenosine + H2O => Adenine + D-ribose | cytosol | 3.2.2.8 | S9O_RS13440 | -
allantoinase | Allantoin + H2O => allantoate + H+ | cytosol | 3.5.2.5 | S9O_RS18475 | -
5-Nucleotidase (IMP) | H2O + IMP => Inosine + phosphate | cytosol | 3.1.3.5, 3.1.3.99 | S9O_RS04530 | -
xanthine phosphoribosyltransferase | 5-Phospho-alpha-D-ribose 1-diphosphate + Xanthine => Diphosphate + Xanthosine 5-phosphate | cytosol | 2.4.2.22, 2.4.2.8 | S9O_RS05270 or S9O_RS15345 | -
Xanthine:NAD+ Oxidoreductase | H2O + NAD+ + Xanthine => H+ + NADH + Urate | cytosol | 1.17.1.4 | unknown gene and S9O_RS16135 and S9O_RS16135 | -

Subsystem: Purine catabolism